One subsystem of reduced_model_S34 (LewisLabUCSD/iCHO3K), a genome-scale metabolic model of an organism or community that the file does not name: 4 reactions and 5 genes.

1. cysteinesulfinic acid oxidase
   o2 + 2 3-sulfino-l-alanine -> 2 l-cysteate  (cytosol)

2. 3-Sulfoalanine carboxy-lyase, EC 4.1.1.15, 4.1.1.29
   proton + l-cysteate -> co2 + taurine c2h7no3s  (cytosol)
   Genes: Csad or Gad1

3. BiGGRxn36
   proton + 3-sulfino-l-alanine <-> co2 + hypotaurine; 2-aminoethanesulfinic acid  (cytosol)
   Genes: Gadl1 or Gad1 or Gad2

4. Cysteamine dioxygenase, EC 1.13.11.19
   o2 + cysteamine -> proton + hypotaurine; 2-aminoethanesulfinic acid  (cytosol)
   Genes: LOC113833430

Genes: Gadl1, Gad1, Gad2, LOC113833430, Csad

Subsystem: TAURINE AND HYPOTAURINE METABOLISM